blankName (SysBioChalmers/Yarrowia_Multifactor): Glycine, serine and threonine metabolism
Organism: Yarrowia lipolytica CLIB122
39 reactions and 23 genes.

reaction | equation | compartment | EC | gene rule | PMID
Aminoacetone:oxygen oxidoreductase(deaminating)(flavin-containing) | oxygen + aminoacetone + H2O + 0.826397 prot_standard => hydrogen peroxide + methylglyoxal + ammonium | cytoplasm | - | - | -
aspartate kinase | ATP + L-aspartate + 0.0670277 prot_Q6C9F1 => ADP + 4-phospho-L-aspartate | cytoplasm | - | YALI0D11704g | -
aspartate-semialdehyde dehydrogenase | H+_p+1 + 4-phospho-L-aspartate + NADPH + 1.50397 prot_Q6C968 => L-aspartate 4-semialdehyde + phosphate + NADP(+) | cytoplasm | - | YALI0D13596g | -
homoserine dehydrogenase (NADP) | H+_p+1 + L-aspartate 4-semialdehyde + NADPH + 0.297564 prot_Q6CAP2 => NADP(+) + L-homoserine | cytoplasm | - | YALI0D01089g | -
L-allo-threonine dehydrogenase | NADP(+) + L-allothreonine + 6.95416 prot_Q6CCQ8 => H+_p+1 + NADPH + L-2-amino-3-oxobutanoate | cytoplasm | - | YALI0C07414g | -
L-allo-threonine dehydrogenase (reversible) | H+_p+1 + NADPH + L-2-amino-3-oxobutanoate + 3.42967 prot_Q6CCQ8 => NADP(+) + L-allothreonine | cytoplasm | - | YALI0C07414g | -
L-serine dehydrogenase | NADP(+) + L-serine + 0.740808 prot_Q6CCQ8 => H+_p+1 + NADPH + L-alpha-formylglycine | cytoplasm | - | YALI0C07414g | -
L-allo-threonine aldolase | L-allothreonine + 10.5037 prot_Q6CG81 => acetaldehyde + L-glycine | cytoplasm | - | YALI0A21417g | -
glycine hydroxymethyltransferase (reversible) | 5,10-methylenetetrahydrofolate + L-glycine + H2O + 27.1984 prot_Q6C859 => L-serine + THF | cytoplasm | - | YALI0D22484g | -
cystathionine beta-synthase | L-homocysteine + L-serine + 0.750388 prot_Q6C6J2 => H2O + L-cystathionine | cytoplasm | - | YALI0E09108g | -
cystathionine g-lyase | H2O + L-cystathionine + 0.5304 prot_Q6CAR4 => ammonium + 2-oxobutanoate + L-cysteine | cytoplasm | - | YALI0D00605g | -
cystathionine g-lyase | H2O + L-cystathionine + 0.657529 prot_Q6C2Q9 => ammonium + 2-oxobutanoate + L-cysteine | cytoplasm | - | YALI0F05874g | -
glycine hydroxymethyltransferase | L-serine + THF + 0.0230039 prot_Q6C859 => 5,10-methylenetetrahydrofolate + L-glycine + H2O | cytoplasm | - | YALI0D22484g | -
glycine hydroxymethyltransferase (reversible) | 5,10-methylenetetrahydrofolate + L-glycine + H2O + 5.85012 prot_Q6C5P5 => L-serine + THF | cytoplasm | - | YALI0E16346g | -
glycine hydroxymethyltransferase | L-serine + THF + 0.0224379 prot_Q6C5P5 => 5,10-methylenetetrahydrofolate + L-glycine + H2O | cytoplasm | - | YALI0E16346g | -
L-Serine:glyoxylate aminotransferase (reversible) | hydroxypyruvate + L-glycine + 0.477128 prot_Q6C5N1 => glyoxylate + L-serine | cytoplasm | - | YALI0E16643g | -
L-Serine:glyoxylate aminotransferase | glyoxylate + L-serine + 0.100504 prot_Q6C5N1 => hydroxypyruvate + L-glycine | cytoplasm | - | YALI0E16643g | -
L-Serine:pyruvate aminotransferase (reversible) | L-alanine + hydroxypyruvate + 0.172313 prot_Q6C055 => pyruvate + L-serine | cytoplasm | - | YALI0F27665g | -
L-Serine:pyruvate aminotransferase | pyruvate + L-serine + 0.180792 prot_Q6C055 => L-alanine + hydroxypyruvate | cytoplasm | - | YALI0F27665g | -
L-serine deaminase | L-serine + 0.0165114 prot_Q6C6D8 => ammonium + pyruvate | cytoplasm | - | YALI0E10307g | -
serine racemase | L-serine + 2.34169 prot_Q6C5N1 => D-serine | cytoplasm | - | YALI0E16643g | -
serine racemase (reversible) | D-serine + 2.34169 prot_Q6C5N1 => L-serine | cytoplasm | - | YALI0E16643g | -
glycine C-acetyltransferase | L-2-amino-3-oxobutanoate + coenzyme A + 0.826397 prot_standard => L-glycine + acetyl-CoA | cytoplasm | - | - | -
homoserine kinase | ATP + L-homoserine + 0.260022 prot_Q6C1T8 => H+_p+1 + ADP + O-phospho-L-homoserine | cytoplasm | - | YALI0F13453g | -
threonine synthase | H2O + O-phospho-L-homoserine + 0.00379405 prot_Q6C0N3 => phosphate + L-threonine | cytoplasm | - | YALI0F23221g | -
threonine aldolase | L-threonine + 0.250917 prot_Q6CG81 => acetaldehyde + L-glycine | cytoplasm | - | YALI0A21417g | -
L-threonine deaminase | L-threonine + 0.919921 prot_Q6C6D8 => ammonium + 2-oxobutanoate | cytoplasm | - | YALI0E10307g | -
glycine hydroxymethyltransferase | THF [mitochondrion] + L-serine [mitochondrion] + 0.0230039 prot_Q6C859 [cytoplasm] => 5,10-methylenetetrahydrofolate [mitochondrion] + L-glycine [mitochondrion] + H2O [mitochondrion] | several | - | YALI0D22484g | -
glycine-cleavage complex (lipoamide) | L-glycine [mitochondrion] + H+_p+1 [mitochondrion] + lipoamide [mitochondrion] + 0.0188281 prot_Q6C340 [cytoplasm] + 0.00814758 prot_Q6C7J7 [cytoplasm] + 0.0227204 prot_Q6C8C6 [cytoplasm] + 0.0464852 prot_Q6CHE0 [cytoplasm] => carbon dioxide [mitochondrion] + S(8)-aminomethyldihydrolipoamide [mitochondrion] | several | - | YALI0E00242g and YALI0F02849g and YALI0D20768g and YALI0A09856g | -
glycine-cleavage system (lipoamide) | THF [mitochondrion] + S(8)-aminomethyldihydrolipoamide [mitochondrion] + 0.702061 prot_Q6C340 [cytoplasm] + 0.303806 prot_Q6C7J7 [cytoplasm] + 0.847197 prot_Q6C8C6 [cytoplasm] + 1.73334 prot_Q6CHE0 [cytoplasm] => 5,10-methylenetetrahydrofolate [mitochondrion] + ammonium [mitochondrion] + dihydrolipoamide [mitochondrion] | several | - | YALI0E00242g and YALI0F02849g and YALI0D20768g and YALI0A09856g | -
glycine-cleavage complex (lipoamide) | NAD [mitochondrion] + dihydrolipoamide [mitochondrion] + 0.0656959 prot_Q6C340 [cytoplasm] + 0.0284289 prot_Q6C7J7 [cytoplasm] + 0.0792772 prot_Q6C8C6 [cytoplasm] + 0.162198 prot_Q6CHE0 [cytoplasm] => H+_p+1 [mitochondrion] + NADH [mitochondrion] + lipoamide [mitochondrion] | several | - | YALI0E00242g and YALI0F02849g and YALI0D20768g and YALI0A09856g | -
glycine-cleavage complex (lipoylprotein) | L-glycine [mitochondrion] + H+_p+1 [mitochondrion] + lipoylprotein_C12H18N2O4S2R2(C2H2NOR)n [mitochondrion] + 12.0051 prot_Q6CHE0 [cytoplasm] => carbon dioxide [mitochondrion] + S(8)-aminomethyldihydrolipoylprotein [mitochondrion] | several | - | YALI0A09856g | -
glycine-cleavage complex (lipoylprotein) | THF [mitochondrion] + H+_p+1 [mitochondrion] + S(8)-aminomethyldihydrolipoylprotein [mitochondrion] + 20.9956 prot_Q6C340 [cytoplasm] => 5,10-methylenetetrahydrofolate [mitochondrion] + ammonium [mitochondrion] + dihydrolipoylprotein [mitochondrion] | several | - | YALI0F02849g | -
glycine-cleavage complex (lipoylprotein) | NAD [mitochondrion] + dihydrolipoylprotein [mitochondrion] + 0.0164022 prot_Q6C8C6 [cytoplasm] => H+_p+1 [mitochondrion] + NADH [mitochondrion] + lipoylprotein_C12H18N2O4S2R2(C2H2NOR)n [mitochondrion] | several | - | YALI0D20768g | -
glycine hydroxymethyltransferase | THF [mitochondrion] + L-serine [mitochondrion] + 0.0224379 prot_Q6C5P5 [cytoplasm] => 5,10-methylenetetrahydrofolate [mitochondrion] + L-glycine [mitochondrion] + H2O [mitochondrion] | several | - | YALI0E16346g | -
L-threonine deaminase | L-threonine [mitochondrion] + 1.85515 prot_Q6CAI4 [cytoplasm] => 2-oxobutanoate [mitochondrion] + ammonium [mitochondrion] | several | - | YALI0D02497g | -
phosphoglycerate dehydrogenase | NAD + 3-phosphoglycerate + 1.23369 prot_Q6C284 => H+_p+1 + NADH + 3-phospho-hydroxypyruvate | cytoplasm | - | YALI0F09966g | -
phosphoserine transaminase | L-glutamate + 3-phospho-hydroxypyruvate + 0.967983 prot_Q6C2N1 => 2-oxoglutarate + 3-phospho-serine | cytoplasm | - | YALI0F06468g | -
phosphoserine phosphatase (L-serine) | H2O + 3-phospho-serine + 0.0823074 prot_Q6CDX6 => phosphate + L-serine | cytoplasm | - | YALI0B20438g | -

Genes: YALI0A21417g, YALI0F23221g, YALI0D11704g, YALI0D13596g, YALI0E09108g, YALI0D00605g, YALI0F05874g, YALI0D22484g, YALI0E16346g, YALI0E00242g, YALI0F02849g, YALI0D20768g, YALI0A09856g, YALI0D01089g, YALI0F13453g, YALI0C07414g, YALI0E10307g, YALI0D02497g, YALI0F09966g, YALI0B20438g, YALI0F06468g, YALI0F27665g, YALI0E16643g